Purine synthesis in Vibrio parahaemolyticus v110
Subsystem of AGORA2 Vibrio parahaemolyticus v110, a genome-scale metabolic model of Vibrio parahaemolyticus v110, version 2.01. It holds 8 reactions and 12 genes.

- N6-(1,2-Dicarboxyethyl)-AMP <-> AMP + Fumarate in the cytosol. adenylsuccinate lyase (EC 4.3.2.2), encoded by (I605_RS0114460 or WP_023624003.1) or (I605_RS0114460 or WP_023624003.1). Rhea 16856; KEGG R01083; MetaNetX MNXR95493.
- (S)-2-[5-Amino-1-(5-phospho-D-ribosyl)imidazole-4-carboxamido]succinate <-> 5-Amino-1-(5-Phospho-D-ribosyl)imidazole-4-carboxamide + Fumarate in the cytosol. adenylosuccinate lyase (EC 4.3.2.2), encoded by (WP_023624003.1 or I605_RS0114460) or (I605_RS0114460 or WP_023624003.1). MetaNetX MNXR95494.
- 5-amino-1-(5-phospho-D-ribosyl)imidazole + ATP + Bicarbonate -> 5-amino-1-(5-phospho-D-ribosyl)imidazole-4-carboxylate + ADP + proton + hydrogenphosphate in the cytosol. Phosphoribosylaminoimidazole carboxylase (EC 4.1.1.21), encoded by unknown gene and I605_RS0102640. MetaNetX MNXR79878.
- 5-amino-1-(5-phospho-D-ribosyl)imidazole-4-carboxylate + L-aspartate + ATP -> (S)-2-[5-Amino-1-(5-phospho-D-ribosyl)imidazole-4-carboxamido]succinate + ADP + proton + hydrogenphosphate in the cytosol. phosphoribosylaminoimidazolesuccinocarboxamide synthase (EC 6.3.2.6), encoded by I605_RS0113785. MetaNetX MNXR103158.
- L-glutamine + Water + 5-Phospho-alpha-D-ribose 1-diphosphate -> L-glutamate + Diphosphate + 5-Phospho-beta-D-ribosylamine in the cytosol. Glutamine Phosphoribosyldiphosphate Amidotransferase (EC 2.4.2.14), encoded by WP_005484378.1 or I605_RS0104885. Rhea 14908; KEGG R01072; MetaNetX MNXR100287.
- ATP + Glycine + 5-Phospho-beta-D-ribosylamine -> ADP + N1-(5-Phospho-D-ribosyl)glycinamide + proton + hydrogenphosphate in the cytosol. phosphoribosylglycinamide synthetase (EC 6.3.4.13), encoded by WP_023624661.1 or I605_RS0121230. MetaNetX MNXR69784.
- 10-Formyltetrahydrofolate + N1-(5-Phospho-D-ribosyl)glycinamide -> N2-Formyl-N1-(5-phospho-D-ribosyl)glycinamide + proton + 5,6,7,8-Tetrahydrofolate in the cytosol. phosphoribosylglycinamide formyltransferase, irreversible (EC 2.1.2.2), encoded by (WP_023624342.1 or I605_RS0119480 or WP_005462651.1) or (I605_RS0119480 or WP_023624342.1 or WP_005462651.1). MetaNetX MNXR2551.
- ATP + Inosine -> ADP + proton + IMP in the cytosol. Insosine Kinase (EC 2.7.1.73), encoded by I605_RS0120755. Rhea 21143; KEGG R01131; MetaNetX MNXR100845.

Genes: I605_RS0114460, WP_023624003.1, I605_RS0102640, WP_023624342.1, I605_RS0119480, WP_005462651.1, WP_005484378.1, I605_RS0104885, I605_RS0120755, WP_023624661.1, I605_RS0121230, I605_RS0113785